Pathway: Taurine and hypotaurine metabolism - Tolypothrix sp. PCC 7601
KEGG pathway toi00430
Organism: Tolypothrix sp. PCC 7601 (Prokaryotes > Bacteria > Cyanobacteriota > Tolypothrix)
Genes are placed on KEGG's reference pathway by orthology. The organism may not use every step.
Only part of this genome's gene assignments is listed here.
Class: Metabolism > Metabolism of other amino acids

[Reactions]
  Acetyl phosphate <=> Acetate. ATP + Acetate <=> ADP + Acetyl phosphate (R00315, EC 2.7.2.1). Catalysed by acetate kinase: HG267_32160.
  Taurine => 5-L-Glutamyl-taurine. (5-L-Glutamyl)-peptide + Taurine <=> Peptide + 5-L-Glutamyl-taurine (R01687, EC 2.3.2.2). Catalysed by gamma-glutamyltranspeptidase / glutathione hydrolase: ggt (HG267_06690).
  L-Alanine <=> Pyruvate. L-Alanine + NAD+ + H2O <=> Pyruvate + Ammonia + NADH + H+ (R00396, EC 1.4.1.1). Catalysed by alanine dehydrogenase: ald (HG267_07385).
